352_or_mb1_mdr_rdr_dp_mb2_lib_bz_fix (JorgeAEP/JorgeEspejel_MasterThesis): Cell Envelope Biosynthesis
Organism: an organism or community that the file does not name
41 reactions and 38 genes.
The model file names no subsystems; reactions are grouped by the subsystem or pathway that their identifiers have in BiGG, VMH, KEGG or MetaCyc, so a group may be only a fragment of its pathway.

reaction | equation | compartment | EC | gene rule | PMID
3HAD140: 3-hydroxyacyl-[acyl-carrier-protein] dehydratase (n-C14:0) | (R)-3-Hydroxytetradecanoyl-[acyl-carrier protein] → H2O + Trans-Tetradec-2-enoyl-[acyl-carrier protein] | cytosol | 2.3.1.-, 2.3.1.85, 2.3.1.86, 4.2.1.59, 4.2.1.61 | HDIOOA_00158 | -
EAR140x: Enoyl-[acyl-carrier-protein] reductase (NADH) (n-C14:0) | H+ + NADH + Trans-Tetradec-2-enoyl-[acyl-carrier protein] → Myristoyl-ACP (n-C14:0ACP) + NAD+ | cytosol | 2.3.1.- | HDIOOA_00628 | -
EAR140y: Enoyl-[acyl-carrier-protein] reductase (NADPH) (n-C14:0) | H+ + NADPH + Trans-Tetradec-2-enoyl-[acyl-carrier protein] → Myristoyl-ACP (n-C14:0ACP) + NADP+ | cytosol | 2.3.1.86 | HDIOOA_00628 | -
3OAR40: 3-oxoacyl-[acyl-carrier-protein] reductase (n-C4:0) | Acetoacetyl-ACP + H+ + NADPH ⇌ (3R)-3-Hydroxyacyl-[acyl-carrier protein] + NADP+ | cytosol | 1.1.1.100 | HDIOOA_01407 or HDIOOA_01576 or HDIOOA_03775 or HDIOOA_03813 or HDIOOA_04026 or HDIOOA_04896 | -
3HAD40: 3-hydroxyacyl-[acyl-carrier-protein] dehydratase (n-C4:0) | (3R)-3-Hydroxyacyl-[acyl-carrier protein] → But-2-enoyl-[acyl-carrier protein] + H2O | cytosol | 4.2.1.58 | HDIOOA_00158 | -
AACPS5: Acyl-[acyl-carrier-protein] synthetase  (n-C18:1) | Acyl carrier protein + ATP + Octadecenoate (n-C18:1) → AMP + Cis-octadec-11-enoyl-[acyl-carrier protein] (n-C18:1) + Diphosphate | cytosol | - | HDIOOA_01575 or HDIOOA_03225 or HDIOOA_03926 or (HDIOOA_01575 and HDIOOA_04037) | -
ALAALAr: D-alanine-D-alanine ligase (reversible) | 2 D-Alanine + ATP ⇌ ADP + D-Alanyl-D-alanine + H+ + Phosphate | cytosol | 6.3.2.4 | HDIOOA_03918 | -
UGMDDS: UDP-N-acetylmuramoyl-L-alanyl-D-glutamyl-meso-2,6-diaminopimeloyl-D-alanyl-D-alanine synthetase | D-Alanyl-D-alanine + ATP + UDP-N-acetylmuramoyl-L-alanyl-D-gamma-glutamyl-meso-2,6-diaminopimelate → ADP + H+ + Phosphate + UDP-N-acetylmuramoyl-L-alanyl-D-glutamyl-meso-2,6-diaminopimeloyl-D-alanyl-D-alanine | cytosol | 6.3.2.10 | HDIOOA_03912 | -
PAPPT3: Phospho-N-acetylmuramoyl-pentapeptide-transferase (meso-2,6-diaminopimelate) | Undecaprenyl phosphate + UDP-N-acetylmuramoyl-L-alanyl-D-glutamyl-meso-2,6-diaminopimeloyl-D-alanyl-D-alanine → Undecaprenyl-diphospho-N-acetylmuramoyl-L-alanyl-D-glutamyl-meso-2,6-diaminopimeloyl-D-alanyl-D-alanine + UMP | cytosol | 2.7.8.13 | HDIOOA_03913 | -
UAGPT3: UDP-N-acetylglucosamine-N-acetylmuramyl-(pentapeptide)pyrophosphoryl-undecaprenol N-acetylglucosamine transferase | UDP-N-acetyl-D-glucosamine + Undecaprenyl-diphospho-N-acetylmuramoyl-L-alanyl-D-glutamyl-meso-2,6-diaminopimeloyl-D-alanyl-D-alanine → H+ + Undecaprenyl-diphospho-N-acetylmuramoyl-(N-acetylglucosamine)-L-ala-D-glu-meso-2,6-diaminopimeloyl-D-ala-D-ala + UDP | cytosol | 2.4.1.227 | HDIOOA_03916 | -
FACOAL100t2pp: Fatty-acid-CoA ligase (decanoate transport via vectoral Co-A coupling) | ATP [cytosol] + CoA [cytosol] + Decanoate (n-C10:0) [periplasm] + H+ [periplasm] → AMP [cytosol] + Decanoyl-CoA (n-C10:0CoA) [cytosol] + H+ [cytosol] + Diphosphate [cytosol] | several | - | HDIOOA_02354 or HDIOOA_03432 or HDIOOA_04386 or HDIOOA_04849 | -
FACOAL120t2pp: Fatty-acid-CoA ligase (dodecanoate transport via vectoral Co-A coupling) | ATP [cytosol] + CoA [cytosol] + Dodecanoate (n-C12:0) [periplasm] + H+ [periplasm] → AMP [cytosol] + Dodecanoyl-CoA (n-C12:0CoA) [cytosol] + H+ [cytosol] + Diphosphate [cytosol] | several | - | HDIOOA_02354 or HDIOOA_03432 or HDIOOA_04386 or HDIOOA_04849 | -
FACOAL140t2pp: Fatty-acid-CoA ligase (tetradecanoate transport via vectoral Co-A coupling) | ATP [cytosol] + CoA [cytosol] + H+ [periplasm] + Tetradecanoate (n-C14:0) [periplasm] → AMP [cytosol] + H+ [cytosol] + Diphosphate [cytosol] + Tetradecanoyl-CoA (n-C14:0CoA) [cytosol] | several | - | HDIOOA_02354 or HDIOOA_03432 or HDIOOA_04386 or HDIOOA_04849 | -
FACOAE140: Fatty-acid-CoA thioesterase (tetradecanoate) | H2O + Tetradecanoyl-CoA (n-C14:0CoA) → CoA + H+ + Tetradecanoate (n-C14:0) | cytosol | 3.1.2.2 | HDIOOA_03354 | -
AACPS1: Acyl-[acyl-carrier-protein] synthetase (n-C14:0) | Acyl carrier protein + ATP + Tetradecanoate (n-C14:0) → AMP + Myristoyl-ACP (n-C14:0ACP) + Diphosphate | cytosol | 6.2.1.20 | HDIOOA_01575 or HDIOOA_03225 or HDIOOA_03926 or (HDIOOA_01575 and HDIOOA_04037) | -
FACOAL141t2pp: Fatty-acid-CoA ligase (tetradecenoate transport via vectoral Co-A coupling) | ATP [cytosol] + CoA [cytosol] + H+ [periplasm] + Tetradecenoate (n-C14:1) [periplasm] → AMP [cytosol] + H+ [cytosol] + Diphosphate [cytosol] + Tetradecenoyl-CoA (n-C14:1CoA) [cytosol] | several | - | HDIOOA_02354 or HDIOOA_03432 or HDIOOA_04386 or HDIOOA_04849 | -
FACOAE141: Fatty-acid-CoA thioesterase (tetradecenoate) | H2O + Tetradecenoyl-CoA (n-C14:1CoA) → CoA + H+ + Tetradecenoate (n-C14:1) | cytosol | - | - | -
FACOAL160t2pp: Fatty-acid-CoA ligase (hexadecanoate transport via vectoral Co-A coupling) | ATP [cytosol] + CoA [cytosol] + H+ [periplasm] + Hexadecanoate (n-C16:0) [periplasm] → AMP [cytosol] + H+ [cytosol] + Palmitoyl-CoA (n-C16:0CoA) [cytosol] + Diphosphate [cytosol] | several | - | HDIOOA_02354 or HDIOOA_03432 or HDIOOA_04386 or HDIOOA_04849 | -
FACOAE160: Fatty-acid-CoA thioesterase (hexadecanoate) | H2O + Palmitoyl-CoA (n-C16:0CoA) → CoA + H+ + Hexadecanoate (n-C16:0) | cytosol | 3.1.2.2, 3.1.2.22 | HDIOOA_03354 | -
AACPS3: Acyl-[acyl-carrier-protein] synthetase  (n-C16:0) | Acyl carrier protein + ATP + Hexadecanoate (n-C16:0) → AMP + Palmitoyl-ACP (n-C16:0ACP) + Diphosphate | cytosol | 6.2.1.20 | HDIOOA_01575 or HDIOOA_03225 or HDIOOA_03926 or (HDIOOA_01575 and HDIOOA_04037) | -
FACOAL161t2pp: Fatty-acid-CoA ligase (hexadecenoate transport via vectoral Co-A coupling) | ATP [cytosol] + CoA [cytosol] + H+ [periplasm] + Hexadecenoate (n-C16:1) [periplasm] → AMP [cytosol] + H+ [cytosol] + Hexadecenoyl-CoA (n-C16:1CoA) [cytosol] + Diphosphate [cytosol] | several | - | HDIOOA_02354 or HDIOOA_03432 or HDIOOA_04386 or HDIOOA_04849 | -
FACOAE161: Fatty-acid-CoA thioesterase (hexadecenoate) | H2O + Hexadecenoyl-CoA (n-C16:1CoA) → CoA + H+ + Hexadecenoate (n-C16:1) | cytosol | - | HDIOOA_03354 | -
FACOAL180t2pp: Fatty-acid-CoA ligase (octadecanoate transport via vectoral Co-A coupling) | ATP [cytosol] + CoA [cytosol] + H+ [periplasm] + Octadecanoate (n-C18:0) [periplasm] → AMP [cytosol] + H+ [cytosol] + Diphosphate [cytosol] + Stearoyl-CoA (n-C18:0CoA) [cytosol] | several | - | HDIOOA_02354 or HDIOOA_03432 or HDIOOA_04386 or HDIOOA_04849 | -
FACOAL181t2pp: Fatty-acid-CoA ligase (octadecenoate transport via vectoral Co-A coupling) | ATP [cytosol] + CoA [cytosol] + H+ [periplasm] + Octadecenoate (n-C18:1) [periplasm] → AMP [cytosol] + H+ [cytosol] + Octadecenoyl-CoA (n-C18:1CoA) [cytosol] + Diphosphate [cytosol] | several | - | HDIOOA_02354 or HDIOOA_03432 or HDIOOA_04386 or HDIOOA_04849 | -
FACOAL60t2pp: Fatty-acid-CoA ligase (hexanoate transport via vectoral Co-A coupling) | ATP [cytosol] + CoA [cytosol] + H+ [periplasm] + Hexanoate (n-C6:0) [periplasm] → AMP [cytosol] + H+ [cytosol] + Hexanoyl-CoA (n-C6:0CoA) [cytosol] + Diphosphate [cytosol] | several | - | HDIOOA_02354 or HDIOOA_03432 or HDIOOA_04386 or HDIOOA_04849 | -
FACOAE60: Fatty-acid-CoA thioesterase (hexanoate) | H2O + Hexanoyl-CoA (n-C6:0CoA) → CoA + H+ + Hexanoate (n-C6:0) | cytosol | - | - | -
FACOAL80t2pp: Fatty-acid-CoA ligase (octanoate transport via vectoral Co-A coupling) | ATP [cytosol] + CoA [cytosol] + H+ [periplasm] + Octanoate (n-C8:0) [periplasm] → AMP [cytosol] + H+ [cytosol] + Octanoyl-CoA (n-C8:0CoA) [cytosol] + Diphosphate [cytosol] | several | - | HDIOOA_02354 or HDIOOA_03432 or HDIOOA_04386 or HDIOOA_04849 | -
G1PACT: Glucosamine-1-phosphate N-acetyltransferase | Acetyl-CoA + D-Glucosamine 1-phosphate → N-Acetyl-D-glucosamine 1-phosphate + CoA + H+ | cytosol | 2.3.1.157, 2.3.1.4 | HDIOOA_02420 | -
UAGDP: UDP-N-acetylglucosamine diphosphorylase | N-Acetyl-D-glucosamine 1-phosphate + H+ + UTP → Diphosphate + UDP-N-acetyl-D-glucosamine | cytosol | 2.7.7.23 | HDIOOA_02420 | -
UAGCVT: UDP-N-acetylglucosamine 1-carboxyvinyltransferase | Phosphoenolpyruvate + UDP-N-acetyl-D-glucosamine → Phosphate + UDP-N-acetyl-3-O-(1-carboxyvinyl)-D-glucosamine | cytosol | 2.5.1.7 | HDIOOA_01993 | -
UAPGR: UDP-N-acetylenolpyruvoylglucosamine reductase | H+ + NADPH + UDP-N-acetyl-3-O-(1-carboxyvinyl)-D-glucosamine → NADP+ + UDP-N-acetylmuramate | cytosol | 1.3.1.98 | HDIOOA_03505 or HDIOOA_04393 | -
UAMAS: UDP-N-acetylmuramoyl-L-alanine synthetase | L-Alanine + ATP + UDP-N-acetylmuramate → ADP + H+ + Phosphate + UDP-N-acetylmuramoyl-L-alanine | cytosol | 6.3.2.8 | HDIOOA_03917 or HDIOOA_03937 | -
UAMAGS: UDP-N-acetylmuramoyl-L-alanyl-D-glutamate synthetase | ATP + D-Glutamate + UDP-N-acetylmuramoyl-L-alanine → ADP + H+ + Phosphate + UDP-N-acetylmuramoyl-L-alanyl-D-glutamate | cytosol | 6.3.2.9 | HDIOOA_03914 | -
UAAGDS: UDP-N-acetylmuramoyl-L-alanyl-D-glutamyl-meso-2,6-diaminopimelate synthetase | Meso-2,6-Diaminoheptanedioate + ATP + UDP-N-acetylmuramoyl-L-alanyl-D-glutamate → ADP + H+ + Phosphate + UDP-N-acetylmuramoyl-L-alanyl-D-gamma-glutamyl-meso-2,6-diaminopimelate | cytosol | 6.3.2.13 | HDIOOA_03911 | -
GALUi: UTP-glucose-1-phosphate uridylyltransferase (irreversible) | D-Glucose 1-phosphate + H+ + UTP → Diphosphate + UDPglucose | cytosol | 2.7.7.64, 2.7.7.9 | HDIOOA_01696 | -
GDPMNP: GDP-mannose phyrophosphatase | GDP-D-mannose + H2O → GMP + 2 H+ + D-Mannose 1-phosphate | cytosol | 3.6.1.-, 3.6.1.21 | - | -
GF6PTA: Glutamine-fructose-6-phosphate transaminase | D-Fructose 6-phosphate + L-Glutamine → D-Glucosamine 6-phosphate + L-Glutamate | cytosol | 2.6.1.16 | HDIOOA_02412 | -
PGAMT: Phosphoglucosamine mutase | D-Glucosamine 1-phosphate ⇌ D-Glucosamine 6-phosphate | cytosol | 5.4.2.10 | HDIOOA_00879 or HDIOOA_04436 | -
GLUR: Glutamate racemase | D-Glutamate ⇌ L-Glutamate | cytosol | 5.1.1.3 | HDIOOA_00699 or HDIOOA_04832 | -
MI1PP: Myo-inositol 1-phosphatase | H2O + 1D-myo-Inositol 1-phosphate → Myo-Inositol + Phosphate | cytosol | 3.1.3.25 | HDIOOA_01243 or HDIOOA_04127 | -
UDCPDP: Undecaprenyl-diphosphatase | H2O + Undecaprenyl diphosphate → H+ + Phosphate + Undecaprenyl phosphate | cytosol | - | HDIOOA_01252 | -

Genes: HDIOOA_00158, HDIOOA_01407, HDIOOA_01576, HDIOOA_03775, HDIOOA_03813, HDIOOA_04026, HDIOOA_04896, HDIOOA_01575, HDIOOA_03225, HDIOOA_03926, HDIOOA_04037, HDIOOA_03918, HDIOOA_00628, HDIOOA_03354, HDIOOA_02354, HDIOOA_03432, HDIOOA_04386, HDIOOA_04849, HDIOOA_02420, HDIOOA_01696, HDIOOA_02412, HDIOOA_00699, HDIOOA_04832, HDIOOA_01243, HDIOOA_04127, HDIOOA_03913, HDIOOA_00879, HDIOOA_04436, HDIOOA_03911, HDIOOA_01993, HDIOOA_03916, HDIOOA_03914, HDIOOA_03917, HDIOOA_03937, HDIOOA_03505, HDIOOA_04393, HDIOOA_01252, HDIOOA_03912